One subsystem of AGORA2 Kingella denitrificans isolate GC77, a genome-scale metabolic model of Kingella denitrificans isolate GC77, version 2.01: 4 reactions and 3 genes.
Reactions are grouped by the subsystem they have in other AGORA2 strains.

1. Dimethylallyltranstransferase, EC 2.5.1.1
   Dimethylallyl diphosphate + Isopentenyl diphosphate => Geranyl diphosphate + Diphosphate  (cytoplasm)
   Genes: CJZ77_RS08680 and CJZ77_RS08695 and unknown genes
   Rhea 22411; KEGG R01658; MetaNetX MNXR97512

2. Geranyltranstransferase, EC 2.5.1.10
   Geranyl diphosphate + Isopentenyl diphosphate => Farnesyl diphosphate + Diphosphate  (cytoplasm)
   Genes: CJZ77_RS08680 and CJZ77_RS08695 and unknown genes
   Rhea 19364; KEGG R02003; MetaNetX MNXR99634

3. Farnesyltranstransferase, EC 2.5.1.29
   Farnesyl diphosphate + Isopentenyl diphosphate => 2-trans,6-trans,10-trans-geranylgeranyl diphosphate(3-) + Diphosphate  (cytoplasm)
   Genes: CJZ77_RS08695
   MetaNetX MNXR55435

4. Farnesyltranstransferase (Trans, Trans, Cis-Geranylgeranyl Diphosphate-Generating), EC 2.5.1.-
   Farnesyl diphosphate + Isopentenyl diphosphate => Diphosphate + trans,trans,cis-Geranylgeranyl diphosphate  (cytoplasm)
   Genes: CJZ77_RS04610
   MetaNetX MNXR99666

Genes: CJZ77_RS08680, CJZ77_RS08695, CJZ77_RS04610

Subsystem: Cholesterol metabolism